One subsystem of AGORA2 Enterococcus faecalis 7430275 3, a genome-scale metabolic model of Enterococcus faecalis 7430275 3, version 2.01: 5 reactions and 6 genes.

1. 3-Hydroxy-L-Tyrosine Carboxy-Lyase, EC 4.1.1.28
   L-dopa + H+ → CO2 + Dopamine  (cytosol)
   Genes: 1151205.3.1863.peg

2. prephenate dehydrogenase, EC 1.3.1.12
   NAD+ + Prephenate → 3-(4-hydroxyphenyl)pyruvate + CO2 + NADH  (cytosol)
   Genes: 1151205.3.1011_15.peg

3. Tyrosine Transaminase, EC 2.6.1.1, 2.6.1.5, 2.6.1.57, 2.6.1.9
   2-Oxoglutarate + L-tyrosine ⇌ 3-(4-hydroxyphenyl)pyruvate + L-glutamate  (cytosol)
   Genes: 1151205.3.1621_21.peg or 1151205.3.396_21.peg or 1151205.3.865_18.peg

4. PrephenateNADP+ oxidoreductase(decarboxylating), EC 1.3.1.13
   NADP+ + Prephenate → 3-(4-hydroxyphenyl)pyruvate + CO2 + NADPH  (cytosol)
   Genes: QA5_RS08530

5. L-Tyrosine Carboxy-Lyase, EC 4.1.1.25, 4.1.1.28
   H+ + L-tyrosine → CO2 + Tyramine  (cytosol)
   Genes: 1151205.3.1863.peg

Genes: 1151205.3.1863.peg, 1151205.3.1011_15.peg, QA5_RS08530, 1151205.3.1621_21.peg, 1151205.3.396_21.peg, 1151205.3.865_18.peg

Subsystem: Tyrosine metabolism